Ribosome - Selenomonas sp. oral taxon 478
KEGG pathway sele03010
Organism: Selenomonas sp. oral taxon 478 (Prokaryotes > Bacteria > other Bacillota > Selenomonas)
Derived from the reference map by orthology, which does not show that the pathway is active here.
Class: Genetic Information Processing > Translation

[Genes]
- ADJ74_00715: 16S ribosomal RNA [K01977]
- ADJ74_04765: 16S ribosomal RNA [K01977]
- ADJ74_05660: 16S ribosomal RNA [K01977]
- ADJ74_10220: 16S ribosomal RNA [K01977]
- ADJ74_00710: 23S ribosomal RNA [K01980]
- ADJ74_04770: 23S ribosomal RNA [K01980]
- ADJ74_05675: 23S ribosomal RNA [K01980]
- ADJ74_10215: 23S ribosomal RNA [K01980]
- ADJ74_00705: 5S ribosomal RNA [K01985]
- ADJ74_04775: 5S ribosomal RNA [K01985]
- ADJ74_05680: 5S ribosomal RNA [K01985]
- ADJ74_10210: 5S ribosomal RNA [K01985]
- ADJ74_10180: 30S ribosomal protein S2 [K02967]
- ADJ74_02355: 30S ribosomal protein S3 [K02982]
- ADJ74_02255: 30S ribosomal protein S4 [K02986]
- ADJ74_02300: 30S ribosomal protein S5 [K02988]
- ADJ74_00675: 30S ribosomal protein S6 [K02990]
- ADJ74_02405: 30S ribosomal protein S7 [K02992]
- ADJ74_02315: 30S ribosomal protein S8 [K02994]
- ADJ74_09375: 30S ribosomal protein S9 [K02996]
- ADJ74_02390: 30S ribosomal protein S10 [K02946]
- ADJ74_02260: 30S ribosomal protein S11 [K02948]
- ADJ74_02410: 30S ribosomal protein S12 [K02950]
- ADJ74_02265: 30S ribosomal protein S13 [K02952]
- ADJ74_02320: hypothetical protein [K02954]
- ADJ74_09930: 30S ribosomal protein S15 [K02956]
- rpsP (ADJ74_08380): 30S ribosomal protein S16 [K02959]
- ADJ74_02340: 30S ribosomal protein S17 [K02961]
- ADJ74_00665: 30S ribosomal protein S18 [K02963]
- ADJ74_02365: 30S ribosomal protein S19 [K02965]
- ADJ74_01080: 30S ribosomal protein S20 [K02968]
- ADJ74_00125: 30S ribosomal protein S21 [K02970]
- ADJ74_07355: 50S ribosomal protein L1 [K02863]
- rplB (ADJ74_02370): 50S ribosomal protein L2 [K02886]
- ADJ74_02385: 50S ribosomal protein L3 [K02906]
- ADJ74_02380: 50S ribosomal protein L4 [K02926]
- ADJ74_02325: 50S ribosomal protein L5 [K02931]
- ADJ74_02310: 50S ribosomal protein L6 [K02933]
- ADJ74_02415: 50S ribosomal protein L7ae [K07590]
- ADJ74_04510: 50S ribosomal protein L9 [K02939]
- ADJ74_07360: 50S ribosomal protein L10 [K02864]
- ADJ74_07350: 50S ribosomal protein L11 [K02867]
- rplL (ADJ74_07365): 50S ribosomal protein L7/L12 [K02935]
- ADJ74_09380: 50S ribosomal protein L13 [K02871]
- ADJ74_02335: 50S ribosomal protein L14 [K02874]
- ADJ74_02290: 50S ribosomal protein L15 [K02876]
- ADJ74_02350: 50S ribosomal protein L16 [K02878]
- ADJ74_02245: 50S ribosomal protein L17 [K02879]
- ADJ74_02305: 50S ribosomal protein L18 [K02881]
- rplS (ADJ74_01575): 50S ribosomal protein L19 [K02884]
- ADJ74_08660: 50S ribosomal protein L20 [K02887]
- ADJ74_00230: 50S ribosomal protein L21 [K02888]
- ADJ74_02360: 50S ribosomal protein L22 [K02890]
- ADJ74_02375: 50S ribosomal protein L23 [K02892]
- ADJ74_02330: 50S ribosomal protein L24 [K02895]
- ADJ74_00220: 50S ribosomal protein L27 [K02899]
- ADJ74_06505: 50S ribosomal protein L28 [K02902]
- ADJ74_02345: 50S ribosomal protein L29 [K02904]
- ADJ74_02295: 50S ribosomal protein L30 [K02907]
- ADJ74_01775: 50S ribosomal protein L31 [K02909]
- rpmG (ADJ74_07335): 50S ribosomal protein L33 [K02913]
- ADJ74_04220: 50S ribosomal protein L34 [K02914]
- ADJ74_08655: 50S ribosomal protein L35 [K02916]
- rpmJ (ADJ74_02270): 50S ribosomal protein L36 [K02919]
